Valine, leucine and isoleucine biosynthesis - Corynebacterium diphtheriae NCTC11397
KEGG pathway cdip00290
Organism: Corynebacterium diphtheriae NCTC11397 (Prokaryotes > Bacteria > Actinomycetota > Corynebacterium)
Derived from the reference map by orthology, which does not show that the pathway is active here.
Class: Metabolism > Amino acid metabolism

## Valine/isoleucine biosynthesis, pyruvate => valine / 2-oxobutanoate => isoleucine (module M00019, complete in this genome)
1) Pyruvate => (S)-2-Acetolactate. (S)-2-Acetolactate + CO2 <=> 2 Pyruvate (R00226, EC 2.2.1.6). Catalysed by acetolactate synthase I/II/III large subunit: ilvB (ERS451417_01008); acetolactate synthase I/III small subunit: ilvN (ERS451417_01009).
2) (S)-2-Acetolactate <=> 3-Hydroxy-3-methyl-2-oxobutanoic acid (R05071, EC 1.1.1.86). Catalysed by ketol-acid reductoisomerase: ilvC (ERS451417_01010).
3) 3-Hydroxy-3-methyl-2-oxobutanoic acid <=> (R)-2,3-Dihydroxy-3-methylbutanoate. (R)-2,3-Dihydroxy-3-methylbutanoate + NADP+ <=> 3-Hydroxy-3-methyl-2-oxobutanoic acid + NADPH + H+ (R04440, EC 1.1.1.86). Catalysed by ketol-acid reductoisomerase: ilvC.
  Alternative to steps 2-3: (S)-2-Acetolactate => (R)-2,3-Dihydroxy-3-methylbutanoate. (R)-2,3-Dihydroxy-3-methylbutanoate + NADP+ <=> (S)-2-Acetolactate + NADPH + H+ (R04439, EC 1.1.1.86). Catalysed by ketol-acid reductoisomerase: ilvC.
4) (R)-2,3-Dihydroxy-3-methylbutanoate => 3-Methyl-2-oxobutanoic acid. (R)-2,3-Dihydroxy-3-methylbutanoate <=> 3-Methyl-2-oxobutanoic acid + H2O (R04441, EC 4.2.1.9). Catalysed by dihydroxy-acid dehydratase: ilvD (ERS451417_01006).
5) 3-Methyl-2-oxobutanoic acid => L-Valine. L-Valine + 2-Oxoglutarate <=> 3-Methyl-2-oxobutanoic acid + L-Glutamate (R01214, EC 2.6.1.42). Catalysed by branched-chain amino acid aminotransferase: ilvE (ERS451417_01660).
6) New starting compound: 2-Oxobutanoate => (S)-2-Aceto-2-hydroxybutanoate. Pyruvate + 2-Oxobutanoate <=> (S)-2-Aceto-2-hydroxybutanoate + CO2 (R08648, EC 2.2.1.6). Catalysed by acetolactate synthase I/II/III large subunit: ilvB; acetolactate synthase I/III small subunit: ilvN.
7) (S)-2-Aceto-2-hydroxybutanoate <=> (R)-3-Hydroxy-3-methyl-2-oxopentanoate (R05069, EC 1.1.1.86). Catalysed by ketol-acid reductoisomerase: ilvC.
8) (R)-3-Hydroxy-3-methyl-2-oxopentanoate <=> (R)-2,3-Dihydroxy-3-methylpentanoate. (R)-2,3-Dihydroxy-3-methylpentanoate + NADP+ <=> (R)-3-Hydroxy-3-methyl-2-oxopentanoate + NADPH + H+ (R05068, EC 1.1.1.86). Catalysed by ketol-acid reductoisomerase: ilvC.
9) (R)-2,3-Dihydroxy-3-methylpentanoate => (S)-3-Methyl-2-oxopentanoic acid. (R)-2,3-Dihydroxy-3-methylpentanoate <=> (S)-3-Methyl-2-oxopentanoic acid + H2O (R05070, EC 4.2.1.9). Catalysed by dihydroxy-acid dehydratase: ilvD.
10) (S)-3-Methyl-2-oxopentanoic acid => L-Isoleucine. L-Isoleucine + 2-Oxoglutarate <=> (S)-3-Methyl-2-oxopentanoic acid + L-Glutamate (R02199, EC 2.6.1.42). Catalysed by branched-chain amino acid aminotransferase: ilvE.

## Leucine biosynthesis, 2-oxoisovalerate => 2-oxoisocaproate (module M00432, complete in this genome)
1) 3-Methyl-2-oxobutanoic acid + Acetyl-CoA => alpha-Isopropylmalate. alpha-Isopropylmalate + CoA <=> Acetyl-CoA + 3-Methyl-2-oxobutanoic acid + H2O (R01213, EC 2.3.3.13). Catalysed by 2-isopropylmalate synthase: leuA (ERS451417_00188).
2) alpha-Isopropylmalate <=> (2R,3S)-3-Isopropylmalate. alpha-Isopropylmalate <=> 2-Isopropylmaleate + H2O (R03968, EC 4.2.1.33). Catalysed by 3-isopropylmalate/(R)-2-methylmalate dehydratase large subunit: leuC (ERS451417_01042); 3-isopropylmalate/(R)-2-methylmalate dehydratase small subunit: leuD (ERS451417_01043). Then: (2R,3S)-3-Isopropylmalate <=> 2-Isopropylmaleate + H2O (R04001, EC 4.2.1.33). Catalysed by 3-isopropylmalate/(R)-2-methylmalate dehydratase large subunit: leuC; 3-isopropylmalate/(R)-2-methylmalate dehydratase small subunit: leuD.
3) (2R,3S)-3-Isopropylmalate => 4-Methyl-2-oxopentanoate. (2R,3S)-3-Isopropylmalate + NAD+ <=> (2S)-2-Isopropyl-3-oxosuccinate + NADH + H+ (R04426, EC 1.1.1.85). Catalysed by 3-isopropylmalate dehydrogenase: leuB (ERS451417_01015). Then: 4-Methyl-2-oxopentanoate + CO2 <=> (2S)-2-Isopropyl-3-oxosuccinate (R01652). Non-enzymatic.

## Isoleucine biosynthesis, pyruvate => 2-oxobutanoate (module M00535, partly present)
1) Pyruvate => (R)-2-Methylmalate. Reaction R07399. No gene is listed for this step.
2) (R)-2-Methylmalate => 2-Methylmaleate. (R)-2-Methylmalate <=> 2-Methylmaleate + H2O (R03896, EC 4.2.1.35). Catalysed by 3-isopropylmalate/(R)-2-methylmalate dehydratase large subunit: leuC; 3-isopropylmalate/(R)-2-methylmalate dehydratase small subunit: leuD.
3) 2-Methylmaleate => D-erythro-3-Methylmalate. 2-Methylmaleate + H2O <=> D-erythro-3-Methylmalate (R03898, EC 4.2.1.35). Catalysed by 3-isopropylmalate/(R)-2-methylmalate dehydratase large subunit: leuC; 3-isopropylmalate/(R)-2-methylmalate dehydratase small subunit: leuD.
4) D-erythro-3-Methylmalate => 2-Oxobutanoate. 2-Oxobutanoate + CO2 + NADH + H+ <=> D-erythro-3-Methylmalate + NAD+ (R00994, EC 1.1.1.85). Catalysed by 3-isopropylmalate dehydrogenase: leuB.

## Further reactions
  L-Threonine => 2-Oxobutanoate. L-Threonine <=> 2-Oxobutanoate + Ammonia (R00996, EC 4.3.1.19). Catalysed by threonine dehydratase: ilvA (ERS451417_01601).
  3-Methyl-2-oxobutanoic acid <=> L-Valine. L-Valine + Pyruvate <=> 3-Methyl-2-oxobutanoic acid + L-Alanine (R01215, EC 2.6.1.66). Catalysed by alanine-synthesizing transaminase: alaT (ERS451417_02173).
  L-Leucine <=> 4-Methyl-2-oxopentanoate. L-Leucine + 2-Oxoglutarate <=> 4-Methyl-2-oxopentanoate + L-Glutamate (R01090, EC 2.6.1.42). Catalysed by branched-chain amino acid aminotransferase: ilvE.

## Modules complete in this genome
  Valine/isoleucine biosynthesis, pyruvate => valine / 2-oxobutanoate => isoleucine (M00019)
  Isoleucine biosynthesis, threonine => 2-oxobutanoate => isoleucine (M00570)
  Leucine biosynthesis, 2-oxoisovalerate => 2-oxoisocaproate (M00432)
